Galactose metabolism in Arabidopsis thaliana
Subsystem of Model Exported from COBRA Toolbox (emilpaulitz/PCM), a genome-scale metabolic model of Arabidopsis thaliana. It holds 7 reactions and 7 genes.

reaction | equation | compartment | EC | gene rule | PMID
R01104: galactosylglycerol galactohydrolase | H2O, water + 3-beta-D-Galactosyl-sn-glycerol -> Glycerol + D-Galactose | chloroplast | 3.2.1.22 | - | -
R10619: D-galactose 1-epimerase; | D-Galactose <-> alpha-D-Galactose | chloroplast | 5.1.3.3 | unknown gene | -
R01092: ATP:alpha-D-galactose 1-phosphotransferase | Adenosine 5-triphosphate + H+, proton + alpha-D-Galactose <-> Adenosine 5-diphosphate + alpha-D-Galactose 1-phosphate | chloroplast | 2.7.1.6 | Potri.008G102800 or Potri.010G148100 | -
R00955: UDP-glucose:alpha-D-galactose-1-phosphate uridylyltransferase | UDP-Glucose + alpha-D-Galactose 1-phosphate <-> UDP-alpha-D-galactose + 2 H+, proton + Glucose 1-phosphate | chloroplast | 2.7.7.12 | - | -
R00502: UTP:alpha-D-galactose-1-phosphate uridylyltransferase | Uridine triphosphate + alpha-D-Galactose 1-phosphate <-> Diphosphate, Pyrophosphate + UDP-alpha-D-galactose + H+, proton | chloroplast | 2.7.7.10, 2.7.7.64 | Potri.002G077400 or Potri.005G183200 or Potri.019G034400 or Potri.006G233200 | -
R00959: alpha-D-Glucose 1-phosphate 1,6-phosphomutase | 2 H+, proton + Glucose 1-phosphate <-> alpha-D-Glucose 6-phosphate | chloroplast | 5.4.2.2 | lcl_NC_033797.1_prot_XP_020261694.1_2759 | -
R00801: sucrose glucohydrolase | H2O, water + Sucrose -> Glucose + D-Fructose | chloroplast | 3.2.1.10, 3.2.1.20, 3.2.1.26, 3.2.1.48 | - | -